Gut microbiome atlas model msp_0726: Galactose metabolism
Organism: Prevotella sp. CAG:755 (metagenomic species pangenome msp_0726)
17 reactions.
The model file names no subsystems; reactions are grouped by the subsystem or pathway that their identifiers have in BiGG, VMH, KEGG or MetaCyc, so a group may be only a fragment of its pathway.

reaction | equation | compartment | EC | gene rule | PMID
rxn00214: UDPglucose 4-epimerase | UDP-glucose <-> UDP-galactose | cytosol | 5.1.3.2 | - | -
rxn00358: UDP-D-galactopyranose furanomutase | UDP-galactose <-> UDP-D-galacto-1,4-furanose | cytosol | 5.4.99.9 | - | -
rxn00819: Galactosylglycerol galactohydrolase | H2O + Galactosylglycerol -> Glycerol + Galactose | cytosol | 3.2.1.22 | - | -
rxn00808: ATP:D-galactose 1-phosphotransferase | ATP + Galactose -> ADP + D-Galactose 1-phosphate | cytosol | 2.7.1.6 | - | -
rxn00890: 1-alpha-D-Galactosyl-myo-inositol galactohydrolase | H2O + Galactinol -> Galactose + L-Inositol | cytosol | 3.2.1.22 | - | -
rxn01738: 1-alpha-D-Galactosyl-myo-inositol:sucrose | Sucrose + Galactinol <-> L-Inositol + Melitose | cytosol | 2.4.1.82 | - | -
rxn00818: Raffinose galactohydrolase | H2O + Melitose -> Sucrose + Galactose | cytosol | 3.2.1.22 | - | -
rxn00575: alpha-D-Glucoside glucohydrolase | H2O + Sucrose -> D-Glucose + D-Fructose | cytosol | 3.2.1.20, 3.2.1.26, 3.2.1.48 | - | -
rxn00977: Epimelibiose galactohydrolase | H2O + Epimelibiose -> Galactose + D-Mannose | cytosol | 3.2.1.22 | - | -
rxn02093: Melibiitol galactohydrolase | H2O + Melibiitol -> Galactose + Sorbitol | cytosol | 3.2.1.22 | - | -
rxn02314: ATP:D-tagatose-6-phosphate 1-phosphotransferase | ATP + D-Tagatose 6-phosphate -> ADP + D-Tagatose 1,6-biphosphate | cytosol | 2.7.1.11, 2.7.1.144, 2.7.1.145, 2.7.1.56 | - | -
rxn02317: ITP:D-Tagatose 6-phosphate 1-phosphotransferase | ITP + D-Tagatose 6-phosphate <-> IDP + D-Tagatose 1,6-biphosphate | cytosol | 2.7.1.11 | - | -
rxn02315: CTP:D-Tagatose 6-phosphate 1-phosphotransferase | CTP + D-Tagatose 6-phosphate -> CDP + D-Tagatose 1,6-biphosphate | cytosol | 2.7.1.11 | - | -
rxn02316: UTP:D-Tagatose 6-phosphate 1-phosphotransferase | UTP + D-Tagatose 6-phosphate -> UDP + D-Tagatose 1,6-biphosphate | cytosol | 2.7.1.11 | - | -
rxn02596: a-galactosidase (stachyose) | H2O + Stachyose -> Galactose + Melitose | cytosol | 3.2.1.22 | - | -
rxn03838 | H2O + Manninotriose -> Galactose + Melibiose | cytosol | 3.2.1.22 | - | -
rxn00817: alpha-D-Glucoside glucohydrolase | H2O + Melibiose -> D-Glucose + Galactose | cytosol | 3.2.1.20, 3.2.1.22 | - | -